One subsystem of AGORA2 Staphylococcus aureus M0239, a genome-scale metabolic model of Staphylococcus aureus M0239, version 2.01: 7 reactions and 4 genes.

reaction | equation | compartment | EC | gene rule | PMID
5-aminosalicylic acid acetylation | 5-Aminosalicylic Acid (Mesalamine) [extracellular space] + Acetyl-CoA [cytosol] => N-Acetyl-5-Aminosalicylic Acid [extracellular space] + Coenzyme A [cytosol] | several | - | 1157018.3.2048_49.peg | -
Glycerone Phosphate Phosphohydrolase (Fostamatinib) | O2 [extracellular space] + R788 (Fostamatinib) [extracellular space] => Carbon dioxide [extracellular space] + proton [cytosol] + hydrogenphosphate [cytosol] + R406 [extracellular space] | several | - | 1157018.3.1978.peg | -
Chloramphenicol Microbiota nitroreduction | Chloramphenicol + proton + Nicotinamide adenine dinucleotide phosphate - reduced <=> Water + Nicotinamide adenine dinucleotide phosphate + Nitrosochloramphenicol | cytosol | - | 1157018.3.1873.peg | -
Clonazepam Microbiota nitroreduction | Clonazepam + 3 proton + 3 Nicotinamide adenine dinucleotide phosphate - reduced <=> 7-Aminoclonazepam + 2 Water + 3 Nicotinamide adenine dinucleotide phosphate | cytosol | - | 1157018.3.1873.peg | -
Cytidine Deaminase (Gemcitabine) | Gemcitabine + Water + proton => 2,2-Difluorodeoxyuridine + Ammonium | cytosol | - | 1157018.3.972.peg | -
5-aminosalicylic acid acetylation | Acetyl-CoA [cytosol] + Isoniazid [extracellular space] <=> N-Acetylisoniazid [extracellular space] + Coenzyme A [cytosol] | several | - | 1157018.3.2048_49.peg | -
Nitrazepam Microbiota nitroreduction | 3 proton + 3 Nicotinamide adenine dinucleotide phosphate - reduced + Nitrazepam, Benzalin, Neozepam <=> 7-Amino Nitrozepam + 2 Water + 3 Nicotinamide adenine dinucleotide phosphate | cytosol | - | 1157018.3.1873.peg | -

Genes: 1157018.3.2048_49.peg, 1157018.3.1978.peg, 1157018.3.1873.peg, 1157018.3.972.peg

Subsystem: Drug metabolism